filtered-Reactions.tbl (DriesClose/Validation-PaRMMoSaHN): L-threonine degradation I
Organism: an organism or community that the file does not name
4 reactions and 6 genes.

reaction | equation | compartment | EC | gene rule | PMID
rxn00165_c0: L-serine ammonia-lyase | L-Serine -> Pyruvate + NH3 | cytosol | 4.3.1.19, 4.2.1.16 | MAHDIM_04865 and MAHDIM_04870 | -
rxn00670_c0: propanoyl-CoA:phosphate propanoyltransferase | Phosphate + Propionyl-CoA <-> CoA + Propionyl phosphate | cytosol | 2.3.1.222 | MAHDIM_09350 | -
rxn00737_c0: L-threonine ammonia-lyase (2-oxobutanoate-forming) | L-Threonine -> NH3 + 2-Oxobutyrate | cytosol | 4.3.1.19, 4.2.1.16 | MAHDIM_06910 | -
rxn02812_c0: ATP:branched-chain-fatty-acid 1-phosphotransferase | H+ + ATP + Isobutyrate <-> ADP + 2-Methylpropionyl phosphate | cytosol | 2.7.2.7, 2.7.2.1, 2.7.2.15, 2.7.2.14 | MAHDIM_11590 or MAHDIM_11595 | -

Genes: MAHDIM_04865, MAHDIM_04870, MAHDIM_09350, MAHDIM_06910, MAHDIM_11590, MAHDIM_11595